akk_GCF_018847135.1 (Zhangjyfree/fast-mic-manuscript): phosphopantothenate biosynthesis I
Organism: an organism or community that the file does not name
7 reactions and 4 genes.

1. 2-dehydropantoate formaldehyde-lyase (3-methyl-2-oxobutanoate-forming) (rxn00905_c0), EC 2.1.2.11
   Formaldehyde + 3-Methyl-2-oxobutanoate → 2-Dehydropantoate  (cytosol)
   Genes: NZ_CP072025_1_292

2. 5,10-Methylenetetrahydrofolate:3-methyl-2-oxobutanoate hydroxymethyltransferase (rxn00912_c0), EC 2.1.2.11
   H2O + 5-10-Methylenetetrahydrofolate + 3-Methyl-2-oxobutanoate ⇌ Tetrahydrofolate + 2-Dehydropantoate  (cytosol)
   Genes: NZ_CP072025_1_292

3. (R)-Pantoate:NADP+ 2-oxidoreductase (rxn01790_c0), EC 1.1.1.169
   NADP + Pantoate ⇌ H+ + NADPH + 2-Dehydropantoate  (cytosol)
   Genes: NZ_CP072025_1_2350

4. (R)-Pantoate:beta-alanine ligase (AMP-forming) (rxn01791_c0), EC 6.3.2.1
   ATP + beta-Alanine + Pantoate → PPi + 2 H+ + AMP + PAN  (cytosol)
   Genes: NZ_CP072025_1_459

5. ATP:pantothenate 4'-phosphotransferase (rxn12510_c0), EC 2.7.1.33
   ATP + PAN → H+ + ADP + 4-phosphopantothenate  (cytosol)
   Genes: NZ_CP072025_1_1136

6. ATP:pantothenate 4'-phosphotransferase (rxn02128_c0), EC 2.7.1.33
   ATP + Pantetheine → H+ + ADP + Phosphopantetheine  (cytosol)
   Genes: NZ_CP072025_1_1136

7. ATP:pantothenate 4'-phosphotransferase (rxn03047_c0), EC 2.7.1.33
   ATP + N-Pantothenoylcysteine → H+ + ADP + (R)-4'-Phosphopantothenoyl-L-cysteine  (cytosol)
   Genes: NZ_CP072025_1_1136

Genes: NZ_CP072025_1_292, NZ_CP072025_1_2350, NZ_CP072025_1_459, NZ_CP072025_1_1136